Propanoate metabolism in Enterococcus faecalis C19315WT
Subsystem of AGORA2 Enterococcus faecalis C19315WT, a genome-scale metabolic model of Enterococcus faecalis C19315WT, version 2.01. It holds 4 reactions and 4 genes.

1. Acetoacetyl Coenzyme A:Acetate Coa-Transferase (AACOAT), EC 6.2.1.16
   Acetoacetate + ATP + CoA => Acetoacetyl-CoA + AMP + Diphosphate  (cytosol)
   Genes: unknown gene and Q9C_RS06070

2. 2-Oxobutanoate formate lyase (OBTFL), EC 2.3.1.54
   2-Oxobutanoate + CoA => Formate + Propanoyl-CoA  (cytosol)
   Genes: Q9C_RS11605

3. Phosphate acetyltransferase (PTA2), EC 2.3.1.8
   phosphate + Propanoyl-CoA => CoA + Propanoyl phosphate  (cytosol)
   Genes: Q9C_RS08415

4. Propionate kinase (PPAKr), EC 2.7.2.1
   ADP + Propanoyl phosphate <=> ATP + Propionate  (cytosol)
   Genes: Q9C_RS13995

Genes: Q9C_RS06070, Q9C_RS11605, Q9C_RS13995, Q9C_RS08415